Reactions with no subsystem in an organism or community that the file does not name (part 3 of 8)
Subsystem of pairedModel_3B05_Kbase.sbml_B2R09_Kbase (ashi198/FBA_analysis), a genome-scale metabolic model of an organism or community that the file does not name. It holds 2043 reactions.

reaction | equation | compartment | EC | gene rule | PMID
L serine hydro lyase adding indole L tryptophan forming | L Serine + indol → H2O + L Tryptophan | cytosol_0 | - | - | -
L serine hydro lyase adding 1 C indol 3 ylglycerol 3 phosphate L tryptophan and glyceraldehyde 3 phosphate forming | L Serine + Indoleglycerol phosphate → H2O + Glyceraldehyde3 phosphate + L Tryptophan | cytosol_0 | - | - | -
pyruvate 2 oxobutanoate acetaldehydetransferase decarboxylating | H plus + Pyruvate + 2 Oxobutyrate → CO2 + 2 Aceto 2 hydroxybutanoate | cytosol_0 | - | - | -
4 amino 2 methyl 5 phosphomethylpyrimidine synthetase | H2O + NAD + AIR ⇌ 4 H plus + NADH + 2 Formate + 4 Amino 5 phosphomethyl 2 methylpyrimidine | cytosol_0 | - | - | -
glycinamide ribonucleotide transformylase | ATP + Formate + GAR → H plus + ADP + Phosphate + N Formyl GAR | cytosol_0 | - | - | -
Lysophospholipase L1 2 acylglycerophosphoglycerol n C18 1 periplasm | H2O + 1 Acyl sn glycero 3 phosphoglycerol octadec 11 enoyl ⇌ H plus + octadecenoate + Glycerophosphoglycerol | cytosol_0 | - | - | -
N R 4 Phosphopantothenoyl L cysteine carboxy lyase | H plus + R 4 Phosphopantothenoyl L cysteine → CO2 + Phosphopantetheine | cytosol_0 | - | - | -
ATP pantetheine 4 phosphate adenylyltransferase | ATP + Phosphopantetheine → PPi + Dephospho CoA | cytosol_0 | - | - | -
ATP dephospho CoA 3 phosphotransferase | ATP + Dephospho CoA → H plus + ADP + CoA | cytosol_0 | - | - | -
L glutamate semialdehyde NADP plus oxidoreductaseL glutamyl tRNAGlu forming | H plus + NADPH + L Glutamyl tRNA Glu ⇌ NADP + tRNA Glu + L Glutamate1 semialdehyde | cytosol_0 | - | - | -
S 4 Amino 5 oxopentanoate 4 5 aminomutase | 5 Aminolevulinate ⇌ L Glutamate1 semialdehyde | cytosol_0 | - | - | -
Adenosine aminohydrolase | H plus + H2O + Adenosine → NH3 + Inosine | cytosol_0 | - | - | -
Inosine ribohydrolase | H2O + Inosine ⇌ HYXN + D Ribose | cytosol_0 | - | - | -
Xanthosine ribohydrolase | H2O + Xanthosine ⇌ XAN + D Ribose | cytosol_0 | - | - | -
ATP D ribose 5 phosphotransferase | ATP + D Ribose → H plus + ADP + ribose 5 phosphate | cytosol_0 | - | - | -
CMP 3 deoxy D manno oct 2 ulosonate lipid IVA 3 deoxy D manno oct 2 ulosonate transferase | Lipid IVA + CMP KDO ⇌ H plus + CMP + KDO lipid IVA | cytosol_0 | - | - | -
S adenosyl L methionine carboxy lyase 5 deoxy 5 adenosyl3 aminopropylmethylsulfonium forming | H plus + S Adenosyl L methionine → CO2 + S Adenosylmethioninamine | cytosol_0 | - | - | -
ATP dTMP phosphotransferase | H plus + ATP + dTMP ⇌ ADP + dTDP | cytosol_0 | - | - | -
ATP dTDP phosphotransferase | ATP + dTDP ⇌ ADP + TTP | cytosol_0 | - | - | -
NAD kinase dTTP | NAD + TTP → H plus + NADP + dTDP | cytosol_0 | - | - | -
3R 3 Hydroxybutanoyl acyl carrier protein hydro lyase | R 3 Hydroxydecanoyl acyl carrier protein ⇌ H plus + H2O + 2E Decenoyl acp | cytosol_0 | - | - | -
2 3 Dihydroxy 3 methylbutanoate NADP plus oxidoreductase isomerizing | H plus + NADPH + ALCTT ⇌ NADP + 2 3 Dihydroxy isovalerate | cytosol_0 | - | - | -
2 3 Dihydroxy 3 methylbutanoate hydro lyase | 2 3 Dihydroxy isovalerate → H2O + 3 Methyl 2 oxobutanoate | cytosol_0 | - | - | -
acetyl CoA 3 methyl 2 oxobutanoate C acetyltransferase thioester hydrolysing carboxymethyl forming | Acetyl CoA + H2O + 3 Methyl 2 oxobutanoate → H plus + CoA + 2 Isopropylmalate | cytosol_0 | - | - | -
2 3 4 5 Tetrahydrodipicolinate NADP plus oxidoreductase | NADP + tetrahydrodipicolinate ⇌ H plus + NADPH + Dihydrodipicolinate | cytosol_0 | - | - | -
Lysophospholipase L2 2 acylglycerophosphoglycerol n C16 1 | H2O + 2 Acyl sn glycero 3 phosphoglycerol hexadec 9 enoyl ⇌ H plus + hexadecenoate + Glycerophosphoglycerol | cytosol_0 | - | - | -
R03758 | H plus + L 2 Amino acetoacetate → CO2 + Aminoacetone | cytosol_0 | - | - | -
aminoacetone oxygen oxidoreductasedeaminating | H2O + O2 + Aminoacetone → NH3 + H2O2 + 2 Oxopropanal | cytosol_0 | - | - | -
S Lactoylglutathione methylglyoxal lyase isomerizing | R S Lactoylglutathione ⇌ GSH + 2 Oxopropanal | cytosol_0 | - | - | -
glutathione NADP plus oxidoreductase | 2 GSH + NADP → H plus + NADPH + Oxidized glutathione | cytosol_0 | - | - | -
5 methyl trans hex 2 enoyl ACP NAD plus oxidoreductase A specific | H plus + NADH + 5 methyl trans hex 2 enoyl ACP → NAD + 5 methyl hexanoyl ACP | cytosol_0 | - | - | -
5 6 7 8 tetrahydrofolate NADP plus oxidoreductase | NADP + Tetrahydrofolate ⇌ H plus + NADPH + Dihydrofolate | cytosol_0 | - | - | -
R05622 | H plus + NADPH + O2 + Benzoate → NADP + cis 1 2 dihydroxybenzoate | cytosol_0 | - | - | -
3 oxo glutaryl acp methyl ester reductase | H plus + NADPH + 3 Ketoglutaryl ACP methyl ester ⇌ NADP + 3 Hydroxyglutaryl ACP methyl ester | cytosol_0 | - | - | -
RXN 11477c | 3 Hydroxyglutaryl ACP methyl ester → H2O + Enoylglutaryl ACP methyl esters | cytosol_0 | - | - | -
RXN 11478c | H plus + NADPH + Enoylglutaryl ACP methyl esters ⇌ NADP + Glutaryl ACP methyl esters | cytosol_0 | - | - | -
RXN 11479c | Malonyl acyl carrierprotein + Glutaryl ACP methyl esters → CO2 + ACP + 3 Ketopimeloyl ACP methyl esters | cytosol_0 | - | - | -
3 oxo pimeloyl acp methyl ester reductase | H plus + NADPH + 3 Ketopimeloyl ACP methyl esters ⇌ NADP + 3 hydroxypimeloyl ACP methyl esters | cytosol_0 | - | - | -
RXN 11481c | 3 hydroxypimeloyl ACP methyl esters → H2O + Enoylpimeloyl ACP methyl esters | cytosol_0 | - | - | -
RXN 11482c | H plus + NADPH + Enoylpimeloyl ACP methyl esters ⇌ NADP + Pimelyl acyl carrier protein methyl ester | cytosol_0 | - | - | -
rxn41896 | H2O + Precursor Z + 2 Thiocarboxylated MPT synthases ⇌ 4 H plus + Molybdopterin + 2 Thi S | cytosol_0 | - | - | -
rxn45425 | GTP + S Adenosyl L methionine + Donor H2 ⇌ H plus + L Methionine + 5 Deoxyadenosine + Acceptor + 8S 3 8 cyclo 7 8 dihydroguanosine 5 triphosphate | cytosol_0 | - | - | -
5 Methyltetrahydrofolate L homocysteine S methyltransferase | Homocysteine + 5 Methyltetrahydrofolate ⇌ Tetrahydrofolate + L Methionine | cytosol_0 | - | - | -
RXN0 6974c | H2O + Gly Met ⇌ Glycine + L Methionine | cytosol_0 | - | - | -
RXN0 6987c | H2O + gly asp L ⇌ Glycine + L Aspartate | cytosol_0 | - | - | -
Gly Phe aminopeptidase | H2O + Gly Phe ⇌ Glycine + L Phenylalanine | cytosol_0 | - | - | -
glycine oxygen oxidoreductase deaminating | Glycine + H2O + O2 → NH3 + H2O2 + Glyoxalate | cytosol_0 | - | - | -
4 hydroxy 2 oxoglutarate glyoxylate lyase pyruvate forming | 4 Hydroxy 2 oxoglutarate ⇌ Pyruvate + Glyoxalate | cytosol_0 | - | - | -
CTP pyruvate 2 O phosphotransferase | Pyruvate + CTP → H plus + CDP + Phosphoenolpyruvate | cytosol_0 | - | - | -
L aspartate 4 semialdehyde hydro lyase adding pyruvate and cyclizing 2S 4S 4 hydroxy 2 3 4 5 tetrahydrodipicolinate forming | Pyruvate + L Aspartate4 semialdehyde ⇌ H plus + H2O + 2S 4S 4 Hydroxy 2 3 4 5 tetrahydrodipicolinate | cytosol_0 | - | - | -
2 3 4 5 tetrahydrodipicolinate NADP plus 4 oxidoreductase | H2O + NADP + tetrahydrodipicolinate ⇌ H plus + NADPH + 2S 4S 4 Hydroxy 2 3 4 5 tetrahydrodipicolinate | cytosol_0 | - | - | -
adenylyl molybdopterin molybdate molybdate transferase AMP forming | H plus + Molybdate + Adenylated molybdopterin → H2O + AMP + Molybdoenzyme molybdenum cofactor | cytosol_0 | - | - | -
thiazole synthase | H plus + 2 H2O + 2 2R 5Z 2 Carboxy 4 methylthiazol 52H ylideneethyl phosphate + Thi S → 1 deoxy D xylulose5 phosphate + Iminoglycine + Thiocarboxyadenylated ThiS Proteins | cytosol_0 | - | - | -
2 5 diamino 6 ribitylamino 43H pyrimidinone 5 phosphate deaminase | H plus + H2O + 2 5 diamino 6 ribitylamino 43H pyrimidinone 5 phosphate → NH3 + 5 Amino 6 5 phosphoribitylaminouracil | cytosol_0 | - | - | -
thiC gene name | S Adenosyl L methionine + AIR ⇌ H plus + Formate + L Methionine + 5 Deoxyadenosine + 4 Amino 5 phosphomethyl 2 methylpyrimidine + CO | cytosol_0 | - | - | -
RXN 11484c | H plus + L Alanine + Pimelyl acyl carrier protein → CO2 + ACP + 8 Amino 7 oxononanoate | cytosol_0 | - | - | -
2 3 4 5 tetrahydrodipicolinate NAD plus 4 oxidoreductase | H2O + NAD + tetrahydrodipicolinate ⇌ H plus + NADH + 2S 4S 4 Hydroxy 2 3 4 5 tetrahydrodipicolinate | cytosol_0 | - | - | -
RXN 6201x | H plus + 5 Hydroxy 2 oxo 4 ureido 2 5 dihydro 1H imidazole 5 carboxylate → CO2 + S plus Allantoin | cytosol_0 | - | - | -
3 hydroxypropionate NADP plus oxidoreductase | NADP + Hydracrylic acid ⇌ H plus + NADPH + 3 Oxopropanoate | cytosol_0 | - | - | -
7 aminomethyl 7 carbaguanine NADP plus oxidoreductase | 2 NADP + Base Q ⇌ 3 H plus + 2 NADPH + 7 Cyano 7 deazaguanine | cytosol_0 | - | - | -
O Succinyl L homoserine succinate lyase adding cysteine | L Cysteine + O Succinyl L homoserine ⇌ H plus + Succinate + L Cystathionine | cytosol_0 | - | - | -
succinyl CoA acetoacetate CoA transferase | Succinyl CoA + Acetoacetate ⇌ Succinate + Acetoacetyl CoA | cytosol_0 | - | - | -
N Succinyl LL 2 6 diaminoheptanedioate amidohydrolase | H2O + N Succinyl L 2 6 diaminopimelate ⇌ Succinate + LL 2 6 Diaminopimelate | cytosol_0 | - | - | -
LL 2 6 Diaminoheptanedioate 2 epimerase | LL 2 6 Diaminopimelate ⇌ meso 2 6 Diaminopimelate | cytosol_0 | - | - | -
UDP N acetylmuramoyl L alanyl D glutamate L meso 2 6 diaminoheptanedioate gamma ligase ADP forming | ATP + meso 2 6 Diaminopimelate + UDP N acetylmuramoyl L alanyl D glutamate → H plus + ADP + Phosphate + UDP N acetylmuramoyl L alanyl D gamma glutamyl meso 2 6 diaminopimelate | cytosol_0 | - | - | -
ATP R 5 phosphomevalonate phosphotransferase | H plus + ATP + 5 phosphomevalonate → ADP + 5 diphosphomevalonate | cytosol_0 | - | - | -
ATP R 5 diphosphomevalonate carboxy lyase adding ATP isopentenyl diphosphate forming | ATP + 5 diphosphomevalonate → ADP + Phosphate + CO2 + Isopentenyldiphosphate | cytosol_0 | - | - | -
R05612 | Isopentenyldiphosphate + all trans Hexaprenyl diphosphate → PPi + H plus + all trans Heptaprenyl diphosphate | cytosol_0 | - | - | -
RXN0 5118c | 3 H plus + ADP L glycero D manno heptose + kdo2 lipid a → ADP + heptosyl kdo2 lipidA | cytosol_0 | - | - | -
RXN0 5061c | ADP L glycero D manno heptose + heptosyl kdo2 lipidA → ADP + heptosyl heptosyl kdo2 lipidA | cytosol_0 | - | - | -
LPS heptose kinase I LPS core synthesis | ATP + heptosyl heptosyl kdo2 lipidA → 4 H plus + ADP + phospho heptosyl heptosyl kdo2 lipidA | cytosol_0 | - | - | -
rhamnosyltransferase I LPS core biosynthesis | 4 H plus + dTDP rhamnose + kdo phospho heptosyl phospho heptosyl heptosyl kdo2 lipidA → dTDP + inner core oligosaccharide lipid A | cytosol_0 | - | - | -
menaquinone biosynthesis protein related | H plus + Isochorismate + 2 Oxoglutarate → Pyruvate + CO2 + SHCHC | cytosol_0 | - | - | -
GTP pyruvate 2 O phosphotransferase | Pyruvate + GTP → H plus + Phosphoenolpyruvate + GDP | cytosol_0 | - | - | -
L Alanine 3 oxopropanoate aminotransferase | 3 Oxo 2 methylpropanoate + L Alanine ⇌ Pyruvate + L 3 Amino isobutyrate | cytosol_0 | - | - | -
4 hydroxy 2 oxopentanoate pyruvate lyase acetaldehyde forming | Pyruvate + Acetaldehyde ⇌ 4 Hydroxy 2 oxovalerate | cytosol_0 | - | - | -
pyruvate NAD plus 2 oxidoreductase CoA acetylating | CoA + Pyruvate + NAD → Acetyl CoA + NADH + CO2 | cytosol_0 | - | - | -
acetyl CoA oxaloacetate C acetyltransferase thioester hydrolysing | Acetyl CoA + H2O + Oxaloacetate → H plus + CoA + Citrate | cytosol_0 | - | - | -
citrate hydro lyase cis aconitate forming | Citrate ⇌ H2O + cis Aconitate | cytosol_0 | - | - | -
isocitrate hydro lyase cis aconitate forming | Isocitrate ⇌ H2O + cis Aconitate | cytosol_0 | - | - | -
3 Oxopropanoate NAD plus oxidoreductase decarboxylating CoA acetylating | CoA + NAD + 3 Oxopropanoate ⇌ Acetyl CoA + NADH + CO2 | cytosol_0 | - | - | -
Hexanoyl CoA acetyl CoA C acyltransferase | Acetyl CoA + Hexanoyl CoA ⇌ CoA + 3 Oxooctanoyl CoA | cytosol_0 | - | - | -
Acetyl CoA carbon dioxide ligase ADP forming | Acetyl CoA + Carboxybiotin carboxyl carrier protein → Holo carboxylase + Malonyl CoA | cytosol_0 | - | - | -
biotin carboxyl carrier protein carbon dioxide ligase ADP forming | ATP + H2CO3 + Holo carboxylase → H plus + ADP + Phosphate + Carboxybiotin carboxyl carrier protein | cytosol_0 | - | - | -
acetyl CoA acetoacetyl CoA C acetyltransferase thioester hydrolysing carboxymethyl forming | Acetyl CoA + H2O + Acetoacetyl CoA → H plus + CoA + HMG CoA | cytosol_0 | - | - | -
Acetyl CoA L homoserine O acetyltransferase | Acetyl CoA + L Homoserine → CoA + O Acetyl L homoserine | cytosol_0 | - | - | -
O acetyl L homoserine hydrogen sulfide S 3 amino 3 carboxypropyltransferase | H2S + O Acetyl L homoserine → Homocysteine + Acetate | cytosol_0 | - | - | -
Octanoyl CoA acetyl CoA C acyltransferase | Acetyl CoA + Octanoyl CoA ⇌ CoA + 3 Oxodecanoyl CoA | cytosol_0 | - | - | -
Decanoyl CoA acetyl CoA C acyltransferase | Acetyl CoA + Decanoyl CoA ⇌ CoA + 3 Oxododecanoyl CoA | cytosol_0 | - | - | -
Acetyl CoA carbon dioxide ligase ADP forming | ATP + Acetyl CoA + H2CO3 → H plus + ADP + Phosphate + Malonyl CoA | cytosol_0 | - | - | -
acetyl CoA propanoyl CoA 2 C acetyltransferase | Acetyl CoA + Propionyl CoA ⇌ CoA + 2 Methylacetoacetyl CoA | cytosol_0 | - | - | -
Acetyl CoA D glucosamine 1 phosphate N acetyltransferase | Acetyl CoA + D Glucosamine1 phosphate → H plus + CoA + N Acetyl D glucosamine1 phosphate | cytosol_0 | - | - | -
UTP N acetyl alpha D glucosamine 1 phosphate uridylyltransferase | UTP + N Acetyl D glucosamine1 phosphate → PPi + UDP N acetylglucosamine | cytosol_0 | - | - | -
UDP N acetyl D glucosamine 2 epimerase | UDP N acetylglucosamine + H2O → UDP + N Acetyl D mannosamine | cytosol_0 | - | - | -
UDP N acetyl D glucosamine 4 epimerase | UDP N acetylglucosamine ⇌ UDP N acetyl D galactosamine | cytosol_0 | - | - | -
UDP N acetyl D glucosamine 2 epimerase | UDP N acetylglucosamine ⇌ UDP N acetyl D mannosamine | cytosol_0 | - | - | -
UDP N acetyl D glucosamine N acetyl alpha D muramyloyl L Ala gamma D Glu L Lys D Ala D Ala diphosphoundecaprenol 4 beta N acetylglucosaminlytransferase | UDP N acetylglucosamine + MurAcoyl L Ala D gamma Glu L Lys D Ala D Ala diphospho undecaprenol ⇌ UDP + Undecaprenyl diphospho N acetylmuramoyl N acetylglucosamine L alanyl gamma D glutamyl L lysyl D alanyl D alanine | cytosol_0 | - | - | -
Undecaprenyl diphospho N acetylmuramoyl N acetylglucosamine L alanyl gamma D glutamyl L lysyl D alanyl D alanine ammonia ligase ADP forming | ATP + NH3 + Undecaprenyl diphospho N acetylmuramoyl N acetylglucosamine L alanyl gamma D glutamyl L lysyl D alanyl D alanine → H plus + ADP + Phosphate + Undecaprenyl diphospho N acetylmuramoyl N acetylglucosamine L alanyl D isoglutaminyl L lysyl D alanyl D alanine | cytosol_0 | - | - | -
Lauroyl CoA acetyl CoA C acyltransferase | Acetyl CoA + Lauroyl CoA ⇌ CoA + 3 Oxotetradecanoyl CoA | cytosol_0 | - | - | -
1R 6R 6 hydroxy 2 succinylcyclohexa 2 4 diene 1 carboxylate hydrolyase 2 succinylbenzoate forming | SHCHC → H2O + Succinylbenzoate | cytosol_0 | - | - | -
O Succinylbenzoate CoA ligase AMP forming | ATP + CoA + Succinylbenzoate → PPi + H plus + AMP + Succinylbenzoyl CoA | cytosol_0 | - | - | -
O Succinylbenzoyl CoA 1 4 dihydroxy 2 naphthoate lyase | Succinylbenzoyl CoA → CoA + 1 4 Dihydroxy 2 naphthoate | cytosol_0 | - | - | -
1 4 dihydroxy 2 naphthoate octaprenyltransferase | Farnesylfarnesylgeraniol + 1 4 Dihydroxy 2 naphthoate → PPi + CO2 + 2 Demethylmenaquinol 8 | cytosol_0 | - | - | -
heptosyltransferase III LPS core synthesis | ADP L glycero D manno heptose + phospho heptosyl heptosyl kdo2 lipidA → ADP + heptosyl phospho heptosyl heptosyl kdo2 lipidA | cytosol_0 | - | - | -
LPS heptose kinase II LPS core synthesis | ATP + heptosyl phospho heptosyl heptosyl kdo2 lipidA → H plus + ADP + phospho heptosyl phospho heptosyl heptosyl kdo2 lipidA | cytosol_0 | - | - | -
3 deoxy D manno octulosonic acid transferase III LPS core biosynthesis | CMP KDO + phospho heptosyl phospho heptosyl heptosyl kdo2 lipidA → H plus + CMP + kdo phospho heptosyl phospho heptosyl heptosyl kdo2 lipidA | cytosol_0 | - | - | -
Isopentenyl diphosphate delta3 delta2 isomerase | Isopentenyldiphosphate ⇌ DMAPP | cytosol_0 | - | - | -
GPPSYN RXN | Isopentenyldiphosphate + DMAPP → PPi + H plus + Geranyldiphosphate | cytosol_0 | - | - | -
Geranyl diphosphate isopentenyl diphosphate geranyltrans transferase | Isopentenyldiphosphate + Geranyldiphosphate → PPi + H plus + Farnesyldiphosphate | cytosol_0 | - | - | -
Farnesyl diphosphate Isopentenyl diphosphate farnesyl cistransferase | Isopentenyldiphosphate + Farnesyldiphosphate → PPi + H plus + trans trans cis Geranylgeranyl diphosphate | cytosol_0 | - | - | -
2E 6E farnesyl diphosphate isopentenyl diphosphate cistransferase adding 8 isopentenyl units | 7 Isopentenyldiphosphate + trans trans cis Geranylgeranyl diphosphate → 7 PPi + 7 H plus + Bactoprenyl diphosphate | cytosol_0 | - | - | -
Peptidoglycan subunit synthesis | Undecaprenyl diphospho N acetylmuramoyl N acetylglucosamine L ala D glu meso 2 6 diaminopimeloyl D ala D ala + Peptidoglycan polymer n 1 subunits ⇌ Bactoprenyl diphosphate + Peptidoglycan polymer n subunits | cytosol_0 | - | - | -
undecaprenyl diphosphate phosphohydrolase | H2O + Bactoprenyl diphosphate → 2 H plus + Phosphate + Undecaprenylphosphate | cytosol_0 | - | - | -
2E 6E farnesyl diphosphate isopentenyl diphosphate farnesyltranstransferase adding 5 isopentenyl units | 5 Isopentenyldiphosphate + Farnesyldiphosphate → 5 PPi + 5 H plus + Farnesylfarnesylgeraniol | cytosol_0 | - | - | -
all trans octaprenyl diphosphate 4 hydroxybenzoate 3 octaprenyltransferase | 4 Hydroxybenzoate + Farnesylfarnesylgeraniol → PPi + H plus + 3 Octaprenyl 4 hydroxybenzoate | cytosol_0 | - | - | -
geranylgeranyl diphosphate isopentenyl diphosphate transtransferase | Isopentenyldiphosphate + Geranylgeranyl diphosphate → PPi + H plus + pendp | cytosol_0 | - | - | -
R05613 | Isopentenyldiphosphate + pendp → PPi + H plus + all trans Hexaprenyl diphosphate | cytosol_0 | - | - | -
UDP N acetylmuramoyl L alanyl D glutamyl meso 2 6 diaminoheptanedioate D alanyl D alanine ligaseADP forming | ATP + UDP N acetylmuramoyl L alanyl D gamma glutamyl meso 2 6 diaminopimelate + Ala → H plus + ADP + Phosphate + UDP N acetylmuramoyl L alanyl D glutamyl 6 carboxy L lysyl D alanyl D alanine | cytosol_0 | - | - | -
2 Deoxy 5 keto D gluconic acid 6 phosphate Dihydroxyacetone phosphate lyase | DKHP ⇌ 3 Oxopropanoate + Glycerone phosphate | cytosol_0 | - | - | -
glycerone phosphate phosphate lyase methylglyoxal forming | Glycerone phosphate → Phosphate + 2 Oxopropanal | cytosol_0 | - | - | -
Glycerone phosphate phosphohydrolase | H2O + Glycerone phosphate → Phosphate + Glycerone | cytosol_0 | - | - | -
CDP phosphohydrolase | CDP + H2O → 2 H plus + Phosphate + CMP | cytosol_0 | - | - | -
2 Deoxycytidine diphosphate oxidized thioredoxin 2 oxidoreductase | CDP + trdrd → H2O + dCDP + trdox | cytosol_0 | - | - | -
peptide methionine thioredoxin disulfide S oxidoreductase | H2O + trdox + Peptide L methionine ⇌ trdrd + Peptide L methionine R S oxide | cytosol_0 | - | - | -
AMP sulfite thioredoxin disulfide oxidoreductaseadenosine 5 phosphosulfate forming | APS + trdrd → H plus + AMP + Sulfite + trdox | cytosol_0 | - | - | -
NTRARz | H2O + trdox + Nitrite → trdrd + Nitrate | cytosol_0 | - | - | -
2 Deoxyadenosine 5 diphosphate oxidized thioredoxin 2 oxidoreductase | ADP + trdrd → H2O + dADP + trdox | cytosol_0 | - | - | -
ATP dADP phosphotransferase | ATP + dADP ⇌ ADP + dATP | cytosol_0 | - | - | -
adenosine 3 5 bisphosphate sulfite oxidized thioredoxin oxidoreductase 3 phosphoadenosine 5 phosphosulfate forming | trdrd + 3 phosphoadenylylsulfate → H plus + Sulfite + trdox + Adenosine 3 5 bisphosphate | cytosol_0 | - | - | -
2 Deoxyguanosine 5 diphosphate oxidized thioredoxin 2 oxidoreductase | GDP + trdrd → H2O + trdox + dGDP | cytosol_0 | - | - | -
hydrogen peroxide reductase thioredoxin | H2O2 + trdrd → 2 H2O + trdox | cytosol_0 | - | - | -
2 Deoxyuridine 5 diphosphate oxidized thioredoxin 2 oxidoreductase | UDP + trdrd → H2O + trdox + dUDP | cytosol_0 | - | - | -
NADPH oxidized thioredoxin oxidoreductase | NADP + trdrd → H plus + NADPH + trdox | cytosol_0 | - | - | -
ATP CDP phosphotransferase | ATP + CDP ⇌ ADP + CTP | cytosol_0 | - | - | -
4 Phosphopantothenate L cysteine ligase | L Cysteine + CTP + 4 phosphopantothenate → PPi + 2 H plus + CMP + R 4 Phosphopantothenoyl L cysteine | cytosol_0 | - | - | -
isohexadecanoyl phosphatidate cytidylyltransferase | CTP + 1 2 diisohexadecanoyl sn glycerol 3 phosphate → PPi + H plus + CDP 1 2 diisohexadecanoylglycerol | cytosol_0 | - | - | -
isohexadecanoyl CDPdiacylglycerol sn glycerol 3 phosphate 3 phosphatidyltransferase | CDP 1 2 diisohexadecanoylglycerol + Glycerol 3 phosphate ⇌ CMP + Diisohexadecanoylphosphatidylglycerophosphate | cytosol_0 | - | - | -
isohexadecanoyl Phosphatidylglycerophosphate phosphohydrolase | H2O + Diisohexadecanoylphosphatidylglycerophosphate → H plus + Phosphate + Diisohexadecanoylphosphatidylglycerol | cytosol_0 | - | - | -
CDP diacylglycerol synthetase n C14 1 | CTP + 1 2 ditetradec 7 enoyl sn glycerol 3 phosphate → PPi + H plus + CDP 1 2 ditetradec 7 enoylglycerol | cytosol_0 | - | - | -
Phosphatidylglycerol synthase n C14 1 | Glycerol 3 phosphate + CDP 1 2 ditetradec 7 enoylglycerol ⇌ CMP + Phosphatidylglycerophosphate ditetradec 7 enoyl | cytosol_0 | - | - | -
phosphatidylglycerol phosphate phosphatase periplasm n C14 1 | H2O + Phosphatidylglycerophosphate ditetradec 7 enoyl → H plus + Phosphate + Phosphatidylglycerol ditetradec 7 enoyl | cytosol_0 | - | - | -
Phosphatidylserine syntase n C14 1 | L Serine + CDP 1 2 ditetradec 7 enoylglycerol → 2 H plus + CMP + phosphatidylserine ditetradec 7 enoyl | cytosol_0 | - | - | -
isotetradecanoyl phosphatidate cytidylyltransferase | CTP + 1 2 diisotetradecanoyl sn glycerol 3 phosphate → PPi + H plus + CDP 1 2 diisotetradecanoylglycerol | cytosol_0 | - | - | -
isotetradecanoyl CDPdiacylglycerol serine O phosphatidyltransferase | L Serine + CDP 1 2 diisotetradecanoylglycerol → 2 H plus + CMP + Diisotetradecanoylphosphatidylserine | cytosol_0 | - | - | -
isotetradecanoyl CDPdiacylglycerol sn glycerol 3 phosphate 3 phosphatidyltransferase | Glycerol 3 phosphate + CDP 1 2 diisotetradecanoylglycerol ⇌ CMP + Diisotetradecanoylphosphatidylglycerophosphate | cytosol_0 | - | - | -
isotetradecanoyl Phosphatidylglycerophosphate phosphohydrolase | H2O + Diisotetradecanoylphosphatidylglycerophosphate → H plus + Phosphate + Diisotetradecanoylphosphatidylglycerol | cytosol_0 | - | - | -
CDP diacylglycerol synthetase n C12 0 | CTP + 1 2 didodecanoyl sn glycerol 3 phosphate → PPi + H plus + CDP 1 2 didodecanoylglycerol | cytosol_0 | - | - | -
Phosphatidylserine syntase n C12 0 | L Serine + CDP 1 2 didodecanoylglycerol → 2 H plus + CMP + phosphatidylserine didodecanoyl | cytosol_0 | - | - | -
Phosphatidylglycerol synthase n C12 0 | Glycerol 3 phosphate + CDP 1 2 didodecanoylglycerol ⇌ CMP + Phosphatidylglycerophosphate didodecanoyl | cytosol_0 | - | - | -
phosphatidylglycerol phosphate phosphatase periplasm n C14 0 | H2O + Phosphatidylglycerophosphate didodecanoyl → H plus + Phosphate + Phosphatidylglycerol didodecanoyl | cytosol_0 | - | - | -
anteisopentadecanoyl phosphatidate cytidylyltransferase | CTP + 1 2 dianteisopentadecanoyl sn glycerol 3 phosphate → PPi + H plus + CDP 1 2 dianteisopentadecanoylglycerol | cytosol_0 | - | - | -
anteisopentadecanoyl CDPdiacylglycerol serine O phosphatidyltransferase | L Serine + CDP 1 2 dianteisopentadecanoylglycerol → 2 H plus + CMP + Dianteisopentadecanoylphosphatidylserine | cytosol_0 | - | - | -
anteisopentadecanoyl CDPdiacylglycerol sn glycerol 3 phosphate 3 phosphatidyltransferase | Glycerol 3 phosphate + CDP 1 2 dianteisopentadecanoylglycerol ⇌ CMP + Dianteisopentadecanoylphosphatidylglycerophosphate | cytosol_0 | - | - | -
anteisopentadecanoyl Phosphatidylglycerophosphate phosphohydrolase | H2O + Dianteisopentadecanoylphosphatidylglycerophosphate → H plus + Phosphate + Dianteisopentadecanoylphosphatidylglycerol | cytosol_0 | - | - | -
anteisoheptadecanoyl phosphatidate cytidylyltransferase | CTP + 1 2 dianteisoheptadecanoyl sn glycerol 3 phosphate → PPi + H plus + CDP 1 2 dianteisoheptadecanoylglycerol | cytosol_0 | - | - | -
anteisoheptadecanoyl CDPdiacylglycerol serine O phosphatidyltransferase | L Serine + CDP 1 2 dianteisoheptadecanoylglycerol → 2 H plus + CMP + Dianteisoheptadecanoylphosphatidylserine | cytosol_0 | - | - | -
anteisoheptadecanoyl CDPdiacylglycerol sn glycerol 3 phosphate 3 phosphatidyltransferase | Glycerol 3 phosphate + CDP 1 2 dianteisoheptadecanoylglycerol ⇌ CMP + Dianteisoheptadecanoylphosphatidylglycerophosphate | cytosol_0 | - | - | -
anteisoheptadecanoyl Phosphatidylglycerophosphate phosphohydrolase | H2O + Dianteisoheptadecanoylphosphatidylglycerophosphate → H plus + Phosphate + Dianteisoheptadecanoylphosphatidylglycerol | cytosol_0 | - | - | -
CDP diacylglycerol synthetase n C18 1 | CTP + 1 2 dioctadec 11 enoyl sn glycerol 3 phosphate → PPi + H plus + CDP 1 2 dioctadec 11 enoylglycerol | cytosol_0 | - | - | -
Phosphatidylglycerol synthase n C18 1 | Glycerol 3 phosphate + CDP 1 2 dioctadec 11 enoylglycerol ⇌ CMP + Phosphatidylglycerophosphate dioctadec 11 enoyl | cytosol_0 | - | - | -
phosphatidylglycerol phosphate phosphatase periplasm n C18 1 | H2O + Phosphatidylglycerophosphate dioctadec 11 enoyl → H plus + Phosphate + Phosphatidylglycerol dioctadec 11 enoyl | cytosol_0 | - | - | -
Phosphatidylserine syntase n C18 1 | L Serine + CDP 1 2 dioctadec 11 enoylglycerol → 2 H plus + CMP + phosphatidylserine dioctadec 11 enoyl | cytosol_0 | - | - | -
isopentadecanoyl phosphatidate cytidylyltransferase | CTP + 1 2 diisopentadecanoyl sn glycerol 3 phosphate → PPi + H plus + CDP 1 2 diisopentadecanoylglycerol | cytosol_0 | - | - | -
isopentadecanoyl CDPdiacylglycerol sn glycerol 3 phosphate 3 phosphatidyltransferase | Glycerol 3 phosphate + CDP 1 2 diisopentadecanoylglycerol ⇌ CMP + Diisopentadecanoylphosphatidylglycerophosphate | cytosol_0 | - | - | -
isopentadecanoyl Phosphatidylglycerophosphate phosphohydrolase | H2O + Diisopentadecanoylphosphatidylglycerophosphate → H plus + Phosphate + Diisopentadecanoylphosphatidylglycerol | cytosol_0 | - | - | -
isopentadecanoyl CDPdiacylglycerol serine O phosphatidyltransferase | L Serine + CDP 1 2 diisopentadecanoylglycerol → 2 H plus + CMP + Diisopentadecanoylphosphatidylserine | cytosol_0 | - | - | -
isoheptadecanoyl phosphatidate cytidylyltransferase | CTP + 1 2 diisoheptadecanoyl sn glycerol 3 phosphate → PPi + H plus + CDP 1 2 diisoheptadecanoylglycerol | cytosol_0 | - | - | -
isoheptadecanoyl CDPdiacylglycerol serine O phosphatidyltransferase | L Serine + CDP 1 2 diisoheptadecanoylglycerol → 2 H plus + CMP + Diisoheptadecanoylphosphatidylserine | cytosol_0 | - | - | -
isoheptadecanoyl CDPdiacylglycerol sn glycerol 3 phosphate 3 phosphatidyltransferase | Glycerol 3 phosphate + CDP 1 2 diisoheptadecanoylglycerol ⇌ CMP + Diisoheptadecanoylphosphatidylglycerophosphate | cytosol_0 | - | - | -
isoheptadecanoyl Phosphatidylglycerophosphate phosphohydrolase | H2O + Diisoheptadecanoylphosphatidylglycerophosphate → H plus + Phosphate + Diisoheptadecanoylphosphatidylglycerol | cytosol_0 | - | - | -
CTP diphosphohydrolase diphosphate forming | H2O + CTP → PPi + 2 H plus + CMP | cytosol_0 | - | - | -
RXN 13329c | NH3 + Glyoxalate → H2O + Iminoglycine | cytosol_0 | - | - | -
Gly Try aminopeptidase | H2O + Gly Tyr ⇌ Glycine + L Tyrosine | cytosol_0 | - | - | -
RXN0 6983c | H2O + Gly Gln ⇌ Glycine + L Glutamine | cytosol_0 | - | - | -
Gly Cys aminopeptidase | H2O + Gly Cys ⇌ Glycine + L Cysteine | cytosol_0 | - | - | -
Gly Leu aminopeptidase | H2O + Gly Leu ⇌ Glycine + L Leucine | cytosol_0 | - | - | -
L cysteinylglycine dipeptidase | H2O + Cys Gly ⇌ Glycine + L Cysteine | cytosol_0 | - | - | -
5 Phospho D ribosylamine glycine ligase ADP forming | ATP + Glycine + 5 Phosphoribosylamine → H plus + ADP + Phosphate + GAR | cytosol_0 | - | - | -
methionyl aminopeptidase | H2O + gly asn L ⇌ Glycine + L Asparagine | cytosol_0 | - | - | -
glycine oxidase | Glycine + O2 → H2O2 + Iminoglycine | cytosol_0 | - | - | -
L Asparagine amidohydrolase | H2O + L Asparagine → L Aspartate + NH3 | cytosol_0 | - | - | -
L Aspartic acid oxygen oxidoreductase deaminating | H2O + L Aspartate + O2 → Oxaloacetate + NH3 + H2O2 | cytosol_0 | - | - | -
propanoyl CoA oxaloacetate C propanoyltransferase thioester hydrolysing 1 carboxyethyl forming | H2O + Oxaloacetate + Propionyl CoA → H plus + CoA + 2 Methylcitrate | cytosol_0 | - | - | -
ATP L aspartate 4 phosphotransferase | ATP + L Aspartate ⇌ ADP + 4 Phospho L aspartate | cytosol_0 | - | - | -
IMP L aspartate ligase GDP forming | IMP + L Aspartate + GTP → 2 H plus + Phosphate + GDP + Adenylosuccinate | cytosol_0 | - | - | -
1 5 Phosphoribosyl 5 amino 4 carboxyimidazole L aspartate ligase ADP forming | ATP + L Aspartate + 5 Phosphoribosyl 4 carboxy 5 aminoimidazole → H plus + ADP + Phosphate + SAICAR | cytosol_0 | - | - | -
carbamoyl phosphate L aspartate carbamoyltransferase | L Aspartate + Carbamoylphosphate → H plus + Phosphate + N Carbamoyl L aspartate | cytosol_0 | - | - | -
L aspartate oxygen oxidoreductase | L Aspartate + O2 → H plus + H2O2 + Iminoaspartate | cytosol_0 | - | - | -
L Aspartate ammonia lyase | L Aspartate ⇌ Fumarate + NH3 | cytosol_0 | - | - | -
4 Phosphopantothenate L cysteine ligase | ATP + L Cysteine + 4 phosphopantothenate → PPi + 2 H plus + AMP + R 4 Phosphopantothenoyl L cysteine | cytosol_0 | - | - | -
biotin synthase | L Cysteine + 2 S Adenosyl L methionine + Dethiobiotin → L Alanine + 2 L Methionine + 2 5 Deoxyadenosine + BIOT | cytosol_0 | - | - | -
RXN0 6978c | H2O + Ala His ⇌ L Alanine + L Histidine | cytosol_0 | - | - | -
biotin CoA ligase AMP forming | ATP + BIOT → PPi + Biotinyl 5 AMP | cytosol_0 | - | - | -
Xanthosine 5 phosphate L glutamine amido ligase AMP forming | ATP + H2O + XMP + L Glutamine → PPi + 3 H plus + AMP + L Glutamate + GMP | cytosol_0 | - | - | -
Tetrahydrofolate L glutamate gamma ligase ADP forming | ATP + L Glutamate + Tetrahydrofolate → H plus + ADP + Phosphate + THF L glutamate | cytosol_0 | - | - | -
O Phospho 4 hydroxy L threonine 2 oxoglutarate aminotransferase | 2 Oxoglutarate + 4 Phosphonooxy threonine ⇌ L Glutamate + 2 Oxo 3 hydroxy 4 phosphobutanoate | cytosol_0 | - | - | -
Guanosine 5 monophosphate phosphohydrolase | H2O + GMP → Phosphate + Guanosine | cytosol_0 | - | - | -
Guanosine ribohydrolase | H2O + Guanosine ⇌ D Ribose + Guanine | cytosol_0 | - | - | -
GMP diphosphate 5 phospho alpha D ribosyltransferase | PRPP + Guanine → PPi + H plus + GMP | cytosol_0 | - | - | -
5 phosphoribosylamine diphosphate phospho alpha D ribosyltransferase glutamate amidating | PRPP + H2O + L Glutamine → PPi + H plus + L Glutamate + 5 Phosphoribosylamine | cytosol_0 | - | - | -
R05225 | 4 ATP + 4 H2O + 4 L Glutamine + Adenosyl cobyrinate diamide → 4 H plus + 4 ADP + 4 Phosphate + 4 L Glutamate + Adenosylcobyric acid | cytosol_0 | - | - | -
adenosylcobyric acid R 1 aminopropan 2 ol ligase ADP forming | ATP + Adenosylcobyric acid + 1 Aminopropan 2 ol → H plus + ADP + Phosphate + Adenosyl cobinamide | cytosol_0 | - | - | -
R06558 | GTP + Adenosyl cobinamide → H plus + GDP + Adenosyl cobinamide phosphate | cytosol_0 | - | - | -
R05222 | GTP + Adenosyl cobinamide phosphate → PPi + H plus + Adenosylcobinamide GDP | cytosol_0 | - | - | -
UTP L glutamine amido ligase ADP forming | ATP + H2O + L Glutamine + UTP → 2 H plus + ADP + Phosphate + L Glutamate + CTP | cytosol_0 | - | - | -
L Glutamine amidohydrolase | H2O + L Glutamine → L Glutamate + NH3 | cytosol_0 | - | - | -
hydrogen carbonate L glutamine amido ligase ADP forming carbamate phosphorylating | 2 ATP + H2O + L Glutamine + H2CO3 → 2 H plus + 2 ADP + Phosphate + L Glutamate + Carbamoylphosphate | cytosol_0 | - | - | -
Carbamoyl phosphate L ornithine carbamoyltransferase | Ornithine + Carbamoylphosphate → H plus + Phosphate + Citrulline | cytosol_0 | - | - | -
cobyrinate L glutamine amido ligase ADP forming | 2 ATP + 2 H2O + 2 L Glutamine + Cobyrinate → 2 H plus + 2 ADP + 2 Phosphate + 2 L Glutamate + CobIIyrinate diamide | cytosol_0 | - | - | -
5 Phosphoribosylformylglycinamide L glutamine amido ligase ADP forming | ATP + H2O + L Glutamine + N Formyl GAR → H plus + ADP + Phosphate + L Glutamate + 5 Phosphoribosylformylglycinamidine | cytosol_0 | - | - | -
2 Formamido N1 5 phosphoribosylacetamidine cyclo ligase ADP forming | ATP + 5 Phosphoribosylformylglycinamidine → H plus + ADP + Phosphate + AIR | cytosol_0 | - | - | -
5 amino 1 5 phospho D ribosylimidazole carbon dioxide ligase ADP forming | ATP + H2CO3 + AIR → H plus + ADP + Phosphate + 5 phosphoribosyl 5 carboxyaminoimidazole | cytosol_0 | - | - | -
5 carboxyamino 1 5 phospho D ribosylimidazole carboxymutase | 5 phosphoribosyl 5 carboxyaminoimidazole ⇌ 5 Phosphoribosyl 4 carboxy 5 aminoimidazole | cytosol_0 | - | - | -
10 Formyltetrahydrofolate 5 phosphoribosyl 5 amino 4 imidazolecarboxamide formyltransferase | 10 Formyltetrahydrofolate + AICAR ⇌ Tetrahydrofolate + FAICAR | cytosol_0 | - | - | -
5 10 Methylenetetrahydrofolate 3 methyl 2 oxobutanoate hydroxymethyltransferase | H2O + 3 Methyl 2 oxobutanoate + 5 10 Methylenetetrahydrofolate ⇌ Tetrahydrofolate + 2 Dehydropantoate | cytosol_0 | - | - | -
IMP 1 2 hydrolase decyclizing | IMP + H2O ⇌ FAICAR | cytosol_0 | - | - | -
rxn45996 | H2O + 8S 3 8 cyclo 7 8 dihydroguanosine 5 triphosphate ⇌ PPi + Precursor Z | cytosol_0 | - | - | -
thiocarboxylated molybdopterin synthase cyclic pyranopterin monophosphate sulfurtransferase | Molybdopterin + 2 MPT Synthases → H2O + Precursor Z + 2 Thiocarboxylated MPT synthases | cytosol_0 | - | - | -
Glycerophosphodiester phosphodiesterase | H2O + Glycerophosphoglycerol → H plus + Glycerol 3 phosphate + Glycerol | cytosol_0 | - | - | -
sn glycerol 3 phosphate ubiquinone 8 oxidoreductase | Ubiquinone 8 + Glycerol 3 phosphate → Ubiquinol 8 + Glycerone phosphate | cytosol_0 | - | - | -
glycerol 3 phosphate dehydrogenase menaquinone 8 | Glycerol 3 phosphate + Menaquinone 8 → Glycerone phosphate + Menaquinol 8 | cytosol_0 | - | - | -
anteisopentadecanoyl glycerol 3 phosphate O acyltransferase | Glycerol 3 phosphate + fa4coa → CoA + 1 anteisopentadecanoyl sn glycerol 3 phosphate | cytosol_0 | - | - | -
anteisopentadecanoyl 1 acylglycerol 3 phosphate O acyltransferase | fa4coa + 1 anteisopentadecanoyl sn glycerol 3 phosphate → H plus + CoA + 1 2 dianteisopentadecanoyl sn glycerol 3 phosphate | cytosol_0 | - | - | -
anteisopentadecanoyl Diacylglycerol kinase | ATP + 1 2 Dianteisopentadecanoyl sn glycerol ⇌ ADP + 1 2 dianteisopentadecanoyl sn glycerol 3 phosphate | cytosol_0 | - | - | -
isoheptadecanoyl glycerol 3 phosphate O acyltransferase | Glycerol 3 phosphate + fa11coa → CoA + 1 isoheptadecanoyl sn glycerol 3 phosphate | cytosol_0 | - | - | -
isoheptadecanoyl 1 acylglycerol 3 phosphate O acyltransferase | fa11coa + 1 isoheptadecanoyl sn glycerol 3 phosphate → H plus + CoA + 1 2 diisoheptadecanoyl sn glycerol 3 phosphate | cytosol_0 | - | - | -
isoheptadecanoyl Diacylglycerol kinase | ATP + 1 2 Diisoheptadecanoyl sn glycerol ⇌ ADP + 1 2 diisoheptadecanoyl sn glycerol 3 phosphate | cytosol_0 | - | - | -
Phosphatidylglycerol synthase n C16 0 | Glycerol 3 phosphate + CDP 1 2 dihexadecanoylglycerol ⇌ CMP + Phosphatidylglycerophosphate dihexadecanoyl | cytosol_0 | - | - | -
phosphatidylglycerol phosphate phosphatase periplasm n C16 0 | H2O + Phosphatidylglycerophosphate dihexadecanoyl → H plus + Phosphate + Phosphatidylglycerol dihexadecanoyl | cytosol_0 | - | - | -
isopentadecanoyl glycerol 3 phosphate O acyltransferase | Glycerol 3 phosphate + fa3coa → CoA + 1 isopentadecanoyl sn glycerol 3 phosphate | cytosol_0 | - | - | -
isopentadecanoyl 1 acylglycerol 3 phosphate O acyltransferase | fa3coa + 1 isopentadecanoyl sn glycerol 3 phosphate → H plus + CoA + 1 2 diisopentadecanoyl sn glycerol 3 phosphate | cytosol_0 | - | - | -
isopentadecanoyl Diacylglycerol kinase | ATP + 1 2 Diisopentadecanoyl sn glycerol ⇌ ADP + 1 2 diisopentadecanoyl sn glycerol 3 phosphate | cytosol_0 | - | - | -
acyl CoA sn glycerol 3 phosphate 1 O acyltransferase | Glycerol 3 phosphate + strcoa → CoA + 1 octadecanoyl sn glycerol 3 phosphate | cytosol_0 | - | - | -
glycerol 3 phosphate acyltransferase C12 0 | Glycerol 3 phosphate + Dodecanoyl ACP → ACP + 1 dodecanoyl sn glycerol 3 phosphate | cytosol_0 | - | - | -
Phosphatidylglycerol synthase n C18 0 | Glycerol 3 phosphate + CDP 1 2 dioctadecanoylglycerol ⇌ CMP + Phosphatidylglycerophosphate dioctadecanoyl | cytosol_0 | - | - | -
phosphatidylglycerol phosphate phosphatase periplasm n C18 0 | H2O + Phosphatidylglycerophosphate dioctadecanoyl → H plus + Phosphate + Phosphatidylglycerol dioctadecanoyl | cytosol_0 | - | - | -
stearoyl cardiolipin synthase | 2 Phosphatidylglycerol dioctadecanoyl → Glycerol + Stearoylcardiolipin B subtilis | cytosol_0 | - | - | -
ATP glycerol 3 phosphotransferase | ATP + Glycerol → H plus + ADP + Glycerol 3 phosphate | cytosol_0 | - | - | -
isotetradecanoyl glycerol 3 phosphate O acyltransferase | Glycerol 3 phosphate + fa1coa → CoA + 1 isotetradecanoyl sn glycerol 3 phosphate | cytosol_0 | - | - | -
isotetradecanoyl 1 acylglycerol 3 phosphate O acyltransferase | fa1coa + 1 isotetradecanoyl sn glycerol 3 phosphate → H plus + CoA + 1 2 diisotetradecanoyl sn glycerol 3 phosphate | cytosol_0 | - | - | -
isotetradecanoyl Diacylglycerol kinase | ATP + 1 2 Diisotetradecanoyl sn glycerol ⇌ ADP + 1 2 diisotetradecanoyl sn glycerol 3 phosphate | cytosol_0 | - | - | -
isohexadecanoyl glycerol 3 phosphate O acyltransferase | fa6coa + Glycerol 3 phosphate → CoA + 1 isohexadecanoyl sn glycerol 3 phosphate | cytosol_0 | - | - | -
isohexadecanoyl 1 acylglycerol 3 phosphate O acyltransferase | fa6coa + 1 isohexadecanoyl sn glycerol 3 phosphate → H plus + CoA + 1 2 diisohexadecanoyl sn glycerol 3 phosphate | cytosol_0 | - | - | -
anteisoheptadecanoyl glycerol 3 phosphate O acyltransferase | Glycerol 3 phosphate + fa12coa → CoA + 1 anteisoheptadecanoyl sn glycerol 3 phosphate | cytosol_0 | - | - | -